AGORA2 Enterococcus faecalis JH1: Xenobiotics metabolism
Organism: Enterococcus faecalis JH1
33 reactions and 29 genes.

reaction | equation | compartment | EC | gene rule | PMID
AIZLCS: 5-Amino-4-imidazole carboxylate synthase | 5-Aminoimidazole + CO2 <=> 4-Amino-5-imidazolecarboxylic acid + H+ | cytosol | - | WP_002355939.1 | -
APOR: alcophosphamide:NAD+ oxidoreductase | Aldophosphamide + H+ + NADH <=> Alcophosphamide + NAD+ | cytosol | - | EFIG_RS14705 or WP_002365378.1 or EFIG_RS08260 or WP_002357501.1 | -
CBZALDDH: 2-carboxybenzaldehyde dehydrogenase | H2O + NAD+ + o-Formylbenzoic acid <=> 2 H+ + NADH + Phthalate | cytosol | - | EFIG_RS09190 or WP_002381968.1 | -
CHMSADC: 3-Carboxy-2-hydroxymuconate semialdehyde decarboxylase | 2-Hydroxymuconate semialdehyde + CO2 <=> 3-Carboxy-2-hydroxymuconate semialdehyde + H+ | cytosol | - | WP_002355939.1 | -
CIAH: cyclic-imide amidohydrolase (decyclicizing) | H2O + 2,5-Pyrroledione <=> H+ + Maleamate | cytosol | - | EFIG_RS18085 or WP_002365023.1 | -
CLPMC: Bis(4-chlorophenyl)methane carboxylase | Bis(4-chlorophenyl)methane + CO2 <=> Bis(4-chlorophenyl)acetate + H+ | cytosol | - | WP_002355939.1 | -
CLPOR: cis-3-Chloro-2-propene-1-ol:NAD+ oxidoreductase | cis-3-Chloro-2-propene-1-ol + NAD+ <=> cis-3-Chloroallyl aldehyde + H+ + NADH | cytosol | - | WP_002365378.1 or EFIG_RS08260 or WP_002357501.1 or EFIG_RS14705 | -
CMZNH: Cyromazine hydrolase | Cyclopropylmelamine + H2O + H+ <=> N-Cyclopropylammeline + Ammonium | cytosol | - | EFIG_RS17680 | -
CPAMLNH: N-Cyclopropylammeline Hydrolase | N-Cyclopropylammeline + H2O + H+ <=> N-Cyclopropylammelide + Ammonium | cytosol | - | EFIG_RS17680 | -
CPALDH: N-Cyclopropylammelide Hydrolase | N-Cyclopropylammelide + H2O + H+ <=> Cyanuric acid + Cyclopropylamine | cytosol | - | EFIG_RS17680 | -
CSPRNAH: Cephalosporin-C acetylhdrolase | Cephalosporin C + H2O <=> Acetate + Deacetylcephalosporin C + H+ | cytosol | - | WP_002364998.1 | -
DCMTHCL: Dichloromethane chloride-lyase (chloride-hydrolysing) | Dichloromethane + H2O <=> 2 Hydrochloric Acid + formaldehyde | cytosol | - | EFIG_RS18505 | -
FALDOR: formaldehyde:NAD+ oxidoreductase (mycothiol-formylating) | formaldehyde + Mycothiol + NAD+ <=> H+ + NADH + S-Formylmycothiol | cytosol | - | EFIG_RS09190 or WP_002381968.1 | -
DOFCAH: 5-deoxy-5-fluorocytidine aminohydrolase | 5-Deoxy-5-fluorocytidine + H2O + H+ <=> 5-Deoxy-5-fluorouridine + Ammonium | cytosol | - | EFIG_RS08665 | -
FASPH: N-Formimino-L-aspartate hydroxylase | N-Formimino-L-aspartate <=> H2O + Imidazolone acetate | cytosol | - | WP_010784875.1 or EFIG_RS08930 or EFIG_RS11485 | -
FASPIH: N-Formimino-L-aspartate iminohydrolase | H2O + N-Formimino-L-aspartate <=> N-Formyl-L-aspartate + Ammonium | cytosol | - | EFIG_RS11420 | -
FDOUPT: ATP:5-fluorodeoxyuridine 5-phosphotransferase | 5-Fluorodeoxyuridine + ATP <=> 5-Fluorodeoxyuridine monophosphate + ADP | cytosol | - | WP_002394772.1 | -
FUMNPRT: 5-fluorouridine monophosphate:diphosphate phospho-alpha-D-ribosyl-transferase | 5-Fluorouracil + H+ + 5-Phospho-alpha-D-ribose 1-diphosphate <=> 5-Fluorouridine monophosphate + Diphosphate | cytosol | - | WP_002382407.1 or EFIG_RS15405 | -
HCHAH: 2-Hydroxy-cyclohexan-1-one amidohydrolase | epsilon-Caprolactam + H2O <=> 6-Aminohexanoate | cytosol | - | WP_010784875.1 or EFIG_RS08930 or EFIG_RS11485 | -
HIPDC: 2-Hydroxyisophthalate Decarboxylase | H+ + 2-Hydroxy-1,3-benzenedicarboxylic acid <=> CO2 + Salicylic acid, o-Hydroxybenzoic acid | cytosol | - | WP_002355939.1 | -
HMR_7038: Trichloroethanol:NAD+ Oxidoreductase | Chloral Hydrate + H+ + NADH => Trichloroethanol + H2O + NAD+ | cytosol | 1.1.1.1 | EFIG_RS14705 or WP_002365378.1 or WP_002357501.1 or EFIG_RS08260 | -
HMSALDOR: 4-Hydroxymethylsalicylaldehyde: NAD+ Oxidoreductase | 2-Hydroxy-4-hydroxymethyl-benzaldehyde + H2O + NAD+ <=> 4-Hydroxymethylsalicylate + 2 H+ + NADH | cytosol | - | WP_002381968.1 or EFIG_RS09190 | -
HNALDOR: 1-Hydroxy-2-naphthaldehyde: NAD+ Oxidoreductase | 1-Hydroxy-2-naphthaldehyde + H2O + NAD+ <=> 1-Hydroxy-2-naphthoate + 2 H+ + NADH | cytosol | - | EFIG_RS09190 or WP_002381968.1 | -
HPTHOOR: 4-hydroxy-5-phenyltetrahydro-1,3-oxazin-2-one:NAD+ oxidoreductase | 4-Hydroxy-5-phenyltetrahydro-1,3-oxazin-2-one + NAD+ <=> 5-Phenyl-1,3-oxazinane-2,4-dione + H+ + NADH | cytosol | - | EFIG_RS14705 or WP_002365378.1 or WP_002357501.1 or EFIG_RS08260 | -
MDOCPPT: ATP:5-methyldeoxycytidine-5-phosphate phosphotransferase | ATP + Deoxy-5-methylcytidylate <=> 5-Methyldeoxycytidine diphosphate + ADP | cytosol | - | WP_002356761.1 | -
MSALDOR: 3-Methylsalicylaldehyde: NAD+ Oxidoreductase | H2O + 2-Hydroxy-3-methylbenzaldehyde + NAD+ <=> 3-Methylsalicylate + 2 H+ + NADH | cytosol | - | WP_002381968.1 or EFIG_RS09190 | -
NPTHALDOR: 1-Naphthaldehyde: NAD+ Oxidoreductase | 1-Naphthaldehyde + H2O + NAD+ <=> alpha-Naphthoic acid + 2 H+ + NADH | cytosol | - | EFIG_RS09190 or WP_002381968.1 | -
NPTHLTOR: 2-Naphthaldehyde: NAD+ Oxidoreductase | 2-Naphthaldehyde + H2O + NAD+ <=> beta-Naphthoic acid + 2 H+ + NADH | cytosol | - | EFIG_RS09190 or WP_002381968.1 | -
PPDMCOR: 2-phenyl-1,3-propanediol monocarbamate:NAD+ oxidoreductase | 2-Phenyl-1,3-propanediol monocarbamate + NAD+ <=> 3-Carbamoyl-2-phenylpropionaldehyde + H+ + NADH | cytosol | - | EFIG_RS14705 or WP_002357501.1 or EFIG_RS08260 or WP_002365378.1 | -
SMCNPT: ATP:streptomycin 6-phosphotransferase | ATP + Streptomycin <=> ADP + Streptomycin 6-phosphate | cytosol | - | WP_002355594.1 or EFIG_RS07450 | -
TCLPOR: trans-3-Chloro-2-propene-1-ol:NAD+ oxidoreductase | NAD+ + trans-3-Chloro-2-propene-1-ol <=> H+ + NADH + trans-3-Chloroallyl aldehyde | cytosol | - | EFIG_RS14705 or WP_002365378.1 or WP_002357501.1 or EFIG_RS08260 | -
TIMNPOR: 6-thioinosine 5-monophosphate:NAD+ oxidoreductase | 6-Thioinosine 5-monophosphate + H2O + NAD+ <=> 6-Thioxanthine 5-monophosphate + H+ + NADH | cytosol | - | WP_002355966.1 | -
VMCNPT: ATP:viomycin O-phosphotransferase | ATP + Viomycin <=> ADP + H+ + O-Phosphoviomycin | cytosol | - | WP_002356498.1 or WP_002371488.1 or WP_002391508.1 or WP_002372260.1 or EFIG_RS17500 | -

Genes: WP_002355939.1, EFIG_RS14705, WP_002365378.1, EFIG_RS08260, WP_002357501.1, EFIG_RS09190, WP_002381968.1, EFIG_RS18085, WP_002365023.1, EFIG_RS17680, WP_002364998.1, EFIG_RS18505, EFIG_RS08665, WP_010784875.1, EFIG_RS08930, EFIG_RS11485, EFIG_RS11420, WP_002394772.1, WP_002382407.1, EFIG_RS15405, WP_002356761.1, WP_002355594.1, EFIG_RS07450, WP_002355966.1, WP_002356498.1, WP_002371488.1, WP_002391508.1, WP_002372260.1, EFIG_RS17500